bin2.mdl (vicru93/Community-scale-metabolic-modelling-in-AD): biotin biosynthesis I
Organism: an organism or community that the file does not name
7 reactions and 6 genes.
The model file names no subsystems; reactions are grouped by the subsystem or pathway that their identifiers have in BiGG, VMH, KEGG or MetaCyc, so a group may be only a fragment of its pathway.

1. 3-oxo-glutaryl-[acp] methyl ester synthase
   Malonyl-acyl-carrierprotein- + Malonyl-acp-methyl-ester <-> CO2 + ACP + 3-Ketoglutaryl-ACP-methyl-ester  (cytosol)
   Genes: bin2.fa_assembly.RAST.CDS.482_mRNA and bin2.fa_assembly.RAST.CDS.482

2. 3-oxo-glutaryl-[acp] methyl ester reductase, EC 1.1.1.100
   NADPH + H+ + 3-Ketoglutaryl-ACP-methyl-ester <-> NADP + 3-Hydroxyglutaryl-ACP-methyl-ester  (cytosol)
   Genes: bin2.fa_assembly.RAST.CDS.481
   MetaNetX MNXR113491

3. RXN-11477, EC 4.2.1.59
   3-Hydroxyglutaryl-ACP-methyl-ester -> H2O + Enoylglutaryl-ACP-methyl-esters  (cytosol)
   Genes: bin2.fa_assembly.RAST.CDS.483_mRNA and bin2.fa_assembly.RAST.CDS.483
   MetaNetX MNXR102159

4. RXN-11478, EC 1.3.1.10
   NADPH + H+ + Enoylglutaryl-ACP-methyl-esters <-> NADP + Glutaryl-ACP-methyl-esters  (cytosol)
   Genes: bin2.fa_assembly.RAST.CDS.484

5. 3-oxo-pimeloyl-[acp] methyl ester reductase, EC 1.1.1.100
   NADPH + H+ + 3-Ketopimeloyl-ACP-methyl-esters <-> NADP + 3-hydroxypimeloyl-ACP-methyl-esters  (cytosol)
   Genes: bin2.fa_assembly.RAST.CDS.481
   MetaNetX MNXR113493

6. RXN-11481, EC 4.2.1.59
   3-hydroxypimeloyl-ACP-methyl-esters -> H2O + Enoylpimeloyl-ACP-methyl-esters  (cytosol)
   Genes: bin2.fa_assembly.RAST.CDS.483_mRNA and bin2.fa_assembly.RAST.CDS.483
   MetaNetX MNXR102206

7. RXN-11482, EC 1.3.1.10
   NADPH + H+ + Enoylpimeloyl-ACP-methyl-esters <-> NADP + O-[S-(6-methoxycarbonylhexanoyl)pantetheine-4'-phosphoryl]-L-serine(1-) residue  (cytosol)
   Genes: bin2.fa_assembly.RAST.CDS.484

Genes: bin2.fa_assembly.RAST.CDS.481, bin2.fa_assembly.RAST.CDS.482_mRNA, bin2.fa_assembly.RAST.CDS.482, bin2.fa_assembly.RAST.CDS.483_mRNA, bin2.fa_assembly.RAST.CDS.483, bin2.fa_assembly.RAST.CDS.484